Rohdaten (AnjaNeumann/Gradoop): Galactose metabolism
Organism: an organism or community that the file does not name
6 reactions and 1 gene.

reaction | equation | compartment | EC | gene rule | PMID
Galactokinase | D-Galactose + ATP -> H+ + ADP + Alpha-D-Galactose 1-phosphate | cytosol | 2.7.1.6 | None [Galk1_AT1] | -
Galactose 1 phosphate uridylyltransferase | UTP + H+ + Alpha-D-Galactose 1-phosphate <-> Diphosphate + UDPgalactose | cytosol | 2.7.7.10, 2.7.7.64 | None [Galt_AT1] or None [Galt_AT3] or None [Galt_AT2] | -
UDPglucose 4-epimerase | UDPglucose <-> UDPgalactose | cytosol | 5.1.3.2 | None [Gale_AT2] or None [Gale_AT1] | -
UDPglucose--hexose-1-phosphate uridylyltransferase | UDPglucose + Alpha-D-Galactose 1-phosphate <-> UDPgalactose + D-Glucose 1-phosphate | cytosol | 2.7.7.12 | None [Galt_AT1] or None [Galt_AT2] or None [Galt_AT3] | -
UTP-glucose-1-phosphate uridylyltransferase (irreversible) | UTP + H+ + D-Glucose 1-phosphate <-> Diphosphate + UDPglucose | cytosol | 2.7.7.64, 2.7.7.9 | None [Ugp2_AT2] or None [Ugp2_AT1] | -
D-Galactose:NADP+ 1-oxidoreductase | NADPH + D-Galactose + H+ <-> Galactitol + NADP+ | cytosol | 1.1.1.21 | None [Akr1a1_AT2] or None [Akr1a1_AT1] or None [Akr1b1_AT1] | -